One subsystem of AGORA2 Enterococcus faecium HM1071, a genome-scale metabolic model of Enterococcus faecium HM1071, version 2.01: 101 reactions and 6 genes.

1. 2-methylpropionyl-ACPmalonyl-[acyl-carrier-protein] C-acyltransferase (decarboxylating), EC 2.3.1.41
   2-methylpropionyl-ACP,isobutyryl-ACP + H+ + Malonyl-[acyl-carrier protein] → 4-methyl-3-oxo-pentanoyl-ACP + acyl carrier protein + CO2  (cytosol)
   Genes: SIC_RS10000 and SIC_RS10020
   MetaNetX MNXR47568

2. 4-methyl-3-oxo-pentanoyl-ACPNADP+ oxidoreductase, EC 1.1.1.100
   4-methyl-3-oxo-pentanoyl-ACP + H+ + NADPH ⇌ 4-methyl-3-hydroxy-pentanoyl-ACP + NADP+  (cytosol)
   Genes: SIC_RS10005 or SIC_RS08530
   MetaNetX MNXR27684

3. 3-methylbutanoyl-ACPmalonyl-[acyl-carrier-protein] C-acyltransferase (decarboxylating), EC 2.3.1.41
   3-methylbutanoyl-ACP,isovaleryl-ACP + H+ + Malonyl-[acyl-carrier protein] → 5-methyl-3-oxo-hexanoyl-ACP + acyl carrier protein + CO2  (cytosol)
   Genes: SIC_RS10000 and SIC_RS10020
   MetaNetX MNXR47561

4. 5-methyl-3-oxo-hexanoyl-ACPNADP+ oxidoreductase, EC 1.1.1.100
   5-methyl-3-oxo-hexanoyl-ACP + H+ + NADPH ⇌ 5-methyl-3-hydroxy-hexanoyl-ACP + NADP+  (cytosol)
   Genes: SIC_RS10005 or SIC_RS08530
   MetaNetX MNXR27659

5. 5-methyl-3-hydroxy-hexanoyl-ACP hydro-lyase, EC 4.2.1.59
   5-methyl-3-hydroxy-hexanoyl-ACP → 5-methyl-trans-hex-2-enoyl-ACP + H2O  (cytosol)
   MetaNetX MNXR27660

6. 5-methyl-trans-hex-2-enoyl-ACPNAD+ oxidoreductase (A-specific), EC 1.3.1.9
   5-methyl-trans-hex-2-enoyl-ACP + H+ + NADH → 5-methyl-hexanoyl-ACP + NAD+  (cytosol)
   Genes: SIC_RS05075
   MetaNetX MNXR27713

7. 5-methyl-hexanoyl-ACPmalonyl-[acyl-carrier-protein] C-acyltransferase (decarboxylating), EC 2.3.1.41
   5-methyl-hexanoyl-ACP + H+ + Malonyl-[acyl-carrier protein] → 7-methyl-3-oxo-octanoyl-ACP + acyl carrier protein + CO2  (cytosol)
   Genes: SIC_RS10020 and SIC_RS10000
   MetaNetX MNXR47562

8. 7-methyl-3-oxo-octanoyl-ACPNADP+ oxidoreductase, EC 1.1.1.100
   7-methyl-3-oxo-octanoyl-ACP + H+ + NADPH ⇌ 7-methyl-3-hydroxy-octanoyl-ACP + NADP+  (cytosol)
   Genes: SIC_RS08530 or SIC_RS10005
   MetaNetX MNXR27663

9. 7-methyl-3-hydroxy-octanoyl-ACP hydro-lyase, EC 4.2.1.59
   7-methyl-3-hydroxy-octanoyl-ACP → 7-methyl-trans-oct-2-enoyl-ACP + H2O  (cytosol)
   MetaNetX MNXR27664

10. 7-methyl-trans-oct-2-enoyl-ACPNAD+ oxidoreductase (A-specific), EC 1.3.1.9
   7-methyl-trans-oct-2-enoyl-ACP + H+ + NADH → 7-methyl-octanoyl-ACP + NAD+  (cytosol)
   Genes: SIC_RS05075
   MetaNetX MNXR27714

11. 7-methyl-octanoyl-ACPmalonyl-[acyl-carrier-protein] C-acyltransferase (decarboxylating), EC 2.3.1.41
   7-methyl-octanoyl-ACP + H+ + Malonyl-[acyl-carrier protein] → 9-methyl-3-oxo-decanoyl-ACP + acyl carrier protein + CO2  (cytosol)
   Genes: SIC_RS10020 and SIC_RS10000
   MetaNetX MNXR47563

12. 9-methyl-3-oxo-decanoyl-ACPNADP+ oxidoreductase, EC 1.1.1.100
   9-methyl-3-oxo-decanoyl-ACP + H+ + NADPH ⇌ 9-methyl-3-hydroxy-decanoyl-ACP + NADP+  (cytosol)
   Genes: SIC_RS08530 or SIC_RS10005
   MetaNetX MNXR27667

13. 9-methyl-3-hydroxy-decanoyl-ACP hydro-lyase, EC 4.2.1.59
   9-methyl-3-hydroxy-decanoyl-ACP → 9-methyl-trans-dec-2-enoyl-ACP + H2O  (cytosol)
   MetaNetX MNXR27668

14. 9-methyl-trans-dec-2-enoyl-ACPNAD+ oxidoreductase (A-specific), EC 1.3.1.9
   9-methyl-trans-dec-2-enoyl-ACP + H+ + NADH → 9-methyl-decanoyl-ACP + NAD+  (cytosol)
   Genes: SIC_RS05075
   MetaNetX MNXR27715

15. 9-methyl-decanoyl-ACPmalonyl-[acyl-carrier-protein] C-acyltransferase (decarboxylating), EC 2.3.1.41
   9-methyl-decanoyl-ACP + H+ + Malonyl-[acyl-carrier protein] → 11-methyl-3-oxo-dodecanoyl-ACP + acyl carrier protein + CO2  (cytosol)
   Genes: SIC_RS10020 and SIC_RS10000
   MetaNetX MNXR47564

16. 11-methyl-3-oxo-dodecanoyl-ACPNADP+ oxidoreductase, EC 1.1.1.100
   11-methyl-3-oxo-dodecanoyl-ACP + H+ + NADPH ⇌ 11-methyl-3-hydroxy-dodecanoyl-ACP + NADP+  (cytosol)
   Genes: SIC_RS08530 or SIC_RS10005
   MetaNetX MNXR27671

17. 11-methyl-3-hydroxy-dodecanoyl-ACP hydro-lyase, EC 4.2.1.59
   11-methyl-3-hydroxy-dodecanoyl-ACP → 11-methyl-trans-dodec-2-enoyl-ACP + H2O  (cytosol)
   MetaNetX MNXR27672

18. 11-methyl-trans-dodec-2-enoyl-ACPNAD+ oxidoreductase (A-specific), EC 1.3.1.9
   11-methyl-trans-dodec-2-enoyl-ACP + H+ + NADH → 11-methyl-dodecanoyl-ACP + NAD+  (cytosol)
   Genes: SIC_RS05075
   MetaNetX MNXR27716

19. 11-methyl-dodecanoyl-ACPmalonyl-[acyl-carrier-protein] C-acyltransferase (decarboxylating), EC 2.3.1.41
   11-methyl-dodecanoyl-ACP + H+ + Malonyl-[acyl-carrier protein] → 13-methyl-3-oxo-tetra-decanoyl-ACP + acyl carrier protein + CO2  (cytosol)
   Genes: SIC_RS10000 and SIC_RS10020
   MetaNetX MNXR47565

20. 13-methyl-3-oxo-tetra-decanoyl-ACPNADP+ oxidoreductase, EC 1.1.1.100
   13-methyl-3-oxo-tetra-decanoyl-ACP + H+ + NADPH ⇌ 13-methyl-3-hydroxy-tetra-decanoyl-ACP + NADP+  (cytosol)
   Genes: SIC_RS10005 or SIC_RS08530
   MetaNetX MNXR27675

21. 13-methyl-3-hydroxy-tetra-decanoyl-ACP hydro-lyase, EC 4.2.1.59
   13-methyl-3-hydroxy-tetra-decanoyl-ACP → 13-methyl-trans-tetra-dec-2-enoyl-ACP + H2O  (cytosol)
   MetaNetX MNXR27676

22. 13-methyl-trans-tetra-dec-2-enoyl-ACPNAD+ oxidoreductase (A-specific), EC 1.3.1.9
   13-methyl-trans-tetra-dec-2-enoyl-ACP + H+ + NADH → 13-methyl-tetra-decanoyl-ACP + NAD+  (cytosol)
   Genes: SIC_RS05075
   MetaNetX MNXR27717

23. 13-methyl-tetra-decanoyl-ACPmalonyl-[acyl-carrier-protein] C-acyltransferase (decarboxylating), EC 2.3.1.41
   13-methyl-tetra-decanoyl-ACP + H+ + Malonyl-[acyl-carrier protein] → 15-methyl-3-oxo-hexa-decanoyl-ACP + acyl carrier protein + CO2  (cytosol)
   Genes: SIC_RS10000 and SIC_RS10020
   MetaNetX MNXR47566

24. 15-methyl-3-oxo-hexa-decanoyl-ACPNADP+ oxidoreductase, EC 1.1.1.100
   15-methyl-3-oxo-hexa-decanoyl-ACP + H+ + NADPH ⇌ 15-methyl-3-hydroxy-hexa-decanoyl-ACP + NADP+  (cytosol)
   Genes: SIC_RS08530 or SIC_RS10005
   MetaNetX MNXR27679

25. 15-methyl-3-hydroxy-hexa-decanoyl-ACP hydro-lyase, EC 4.2.1.59
   15-methyl-3-hydroxy-hexa-decanoyl-ACP → 15-methyl-trans-hexa-dec-2-enoyl-ACP + H2O  (cytosol)
   MetaNetX MNXR27680

26. 15-methyl-trans-hexa-dec-2-enoyl-ACPNAD+ oxidoreductase (A-specific), EC 1.3.1.9
   15-methyl-trans-hexa-dec-2-enoyl-ACP + H+ + NADH → 15-methyl-hexa-decanoyl-ACP + NAD+  (cytosol)
   Genes: SIC_RS05075
   MetaNetX MNXR27718

27. 4-methyl-3-oxo-hexanoyl-ACPmalonyl-[acyl-carrier-protein] C-acyltransferase (decarboxylating), EC 2.3.1.41
   2-methylbutanoyl-ACP,2-methylbutyryl-ACP + H+ + Malonyl-[acyl-carrier protein] → 4-methyl-3-oxo-hexanoyl-ACP + acyl carrier protein + CO2  (cytosol)
   Genes: SIC_RS10020 and SIC_RS10000
   MetaNetX MNXR47554

28. 4-methyl-3-oxo-hexanoyl-ACPNADP+ oxidoreductase, EC 1.1.1.100
   4-methyl-3-oxo-hexanoyl-ACP + H+ + NADPH ⇌ 4-methyl-3-hydroxy-hexanoyl-ACP + NADP+  (cytosol)
   Genes: SIC_RS10005 or SIC_RS08530
   MetaNetX MNXR27634

29. 4-methyl-3-hydroxy-hexanoyl-ACP hydro-lyase, EC 4.2.1.59
   4-methyl-3-hydroxy-hexanoyl-ACP → 4-methyl-trans-hex-2-enoyl-ACP + H2O  (cytosol)
   MetaNetX MNXR27635

30. 4-methyl-trans-hex-2-enoyl-ACPNAD+ oxidoreductase (A-specific), EC 1.3.1.9
   4-methyl-trans-hex-2-enoyl-ACP + H+ + NADH → 4-methyl-hexanoyl-ACP + NAD+  (cytosol)
   Genes: SIC_RS05075
   MetaNetX MNXR27707

31. 4-methyl-hexanoyl-ACPmalonyl-[acyl-carrier-protein] C-acyltransferase (decarboxylating), EC 2.3.1.41
   4-methyl-hexanoyl-ACP + H+ + Malonyl-[acyl-carrier protein] → 6-methyl-3-oxo-octanoyl-ACP + acyl carrier protein + CO2  (cytosol)
   Genes: SIC_RS10020 and SIC_RS10000
   MetaNetX MNXR47555

32. 6-methyl-3-oxo-octanoyl-ACPNADP+ oxidoreductase, EC 1.1.1.100
   6-methyl-3-oxo-octanoyl-ACP + H+ + NADPH ⇌ 6-methyl-3-hydroxy-octanoyl-ACP + NADP+  (cytosol)
   Genes: SIC_RS10005 or SIC_RS08530
   MetaNetX MNXR27638

33. 6-methyl-3-hydroxy-octanoyl-ACP hydro-lyase, EC 4.2.1.59
   6-methyl-3-hydroxy-octanoyl-ACP → 6-methyl-trans-oct-2-enoyl-ACP + H2O  (cytosol)
   MetaNetX MNXR27639

34. 6-methyl-trans-oct-2-enoyl-ACPNAD+ oxidoreductase (A-specific), EC 1.3.1.9
   6-methyl-trans-oct-2-enoyl-ACP + H+ + NADH → 6-methyl-octanoyl-ACP + NAD+  (cytosol)
   Genes: SIC_RS05075
   MetaNetX MNXR27708

35. 6-methyl-octanoyl-ACPmalonyl-[acyl-carrier-protein] C-acyltransferase (decarboxylating), EC 2.3.1.41
   6-methyl-octanoyl-ACP + H+ + Malonyl-[acyl-carrier protein] → 8-methyl-3-oxo-decanoyl-ACP + acyl carrier protein + CO2  (cytosol)
   Genes: SIC_RS10000 and SIC_RS10020
   MetaNetX MNXR47556

36. 8-methyl-3-oxo-decanoyl-ACPNADP+ oxidoreductase, EC 1.1.1.100
   8-methyl-3-oxo-decanoyl-ACP + H+ + NADPH ⇌ 8-methyl-3-hydroxy-decanoyl-ACP + NADP+  (cytosol)
   Genes: SIC_RS10005 or SIC_RS08530
   MetaNetX MNXR27642

37. 8-methyl-3-hydroxy-decanoyl-ACP hydro-lyase, EC 4.2.1.59
   8-methyl-3-hydroxy-decanoyl-ACP → 8-methyl-trans-dec-2-enoyl-ACP + H2O  (cytosol)
   MetaNetX MNXR27643

38. 8-methyl-trans-dec-2-enoyl-ACPNAD+ oxidoreductase (A-specific), EC 1.3.1.9
   8-methyl-trans-dec-2-enoyl-ACP + H+ + NADH → 8-methyl-decanoyl-ACP + NAD+  (cytosol)
   Genes: SIC_RS05075
   MetaNetX MNXR27709

39. 8-methyl-decanoyl-ACPmalonyl-[acyl-carrier-protein] C-acyltransferase (decarboxylating), EC 2.3.1.41
   8-methyl-decanoyl-ACP + H+ + Malonyl-[acyl-carrier protein] → 10-methyl-3-oxo-dodecanoyl-ACP + acyl carrier protein + CO2  (cytosol)
   Genes: SIC_RS10020 and SIC_RS10000
   MetaNetX MNXR47557

40. 10-methyl-3-oxo-dodecanoyl-ACPNADP+ oxidoreductase, EC 1.1.1.100
   10-methyl-3-oxo-dodecanoyl-ACP + H+ + NADPH ⇌ 10-methyl-3-hydroxy-dodecanoyl-ACP + NADP+  (cytosol)
   Genes: SIC_RS08530 or SIC_RS10005
   MetaNetX MNXR27646

41. 10-methyl-3-hydroxy-dodecanoyl-ACP hydro-lyase, EC 4.2.1.59
   10-methyl-3-hydroxy-dodecanoyl-ACP → 10-methyl-trans-dodec-2-enoyl-ACP + H2O  (cytosol)
   MetaNetX MNXR27647

42. 10-methyl-trans-dodec-2-enoyl-ACPNAD+ oxidoreductase (A-specific), EC 1.3.1.9
   10-methyl-trans-dodec-2-enoyl-ACP + H+ + NADH → 10-methyl-dodecanoyl-ACP + NAD+  (cytosol)
   Genes: SIC_RS05075
   MetaNetX MNXR27710

43. 10-methyl-dodecanoyl-ACPmalonyl-[acyl-carrier-protein] C-acyltransferase (decarboxylating), EC 2.3.1.41
   10-methyl-dodecanoyl-ACP + H+ + Malonyl-[acyl-carrier protein] → 12-methyl-3-oxo-tetra-decanoyl-ACP + acyl carrier protein + CO2  (cytosol)
   Genes: SIC_RS10020 and SIC_RS10000
   MetaNetX MNXR47558

44. 12-methyl-3-oxo-tetra-decanoyl-ACPNADP+ oxidoreductase, EC 1.1.1.100
   12-methyl-3-oxo-tetra-decanoyl-ACP + H+ + NADPH ⇌ 12-methyl-3-hydroxy-tetra-decanoyl-ACP + NADP+  (cytosol)
   Genes: SIC_RS10005 or SIC_RS08530
   MetaNetX MNXR27650

45. 12-methyl-3-hydroxy-tetra-decanoyl-ACP hydro-lyase, EC 4.2.1.59
   12-methyl-3-hydroxy-tetra-decanoyl-ACP → 12-methyl-trans-tetra-dec-2-enoyl-ACP + H2O  (cytosol)
   MetaNetX MNXR27651

46. 12-methyl-trans-tetra-dec-2-enoyl-ACPNAD+ oxidoreductase (A-specific), EC 1.3.1.9
   12-methyl-trans-tetra-dec-2-enoyl-ACP + H+ + NADH → 12-methyl-tetra-decanoyl-ACP + NAD+  (cytosol)
   Genes: SIC_RS05075
   MetaNetX MNXR27711

47. 12-methyl-tetra-decanoyl-ACPmalonyl-[acyl-carrier-protein] C-acyltransferase (decarboxylating), EC 2.3.1.41
   12-methyl-tetra-decanoyl-ACP + H+ + Malonyl-[acyl-carrier protein] → 14-methyl-3-oxo-hexa-decanoyl-ACP + acyl carrier protein + CO2  (cytosol)
   Genes: SIC_RS10020 and SIC_RS10000
   MetaNetX MNXR47559

48. 14-methyl-3-oxo-hexa-decanoyl-ACPNADP+ oxidoreductase, EC 1.1.1.100
   14-methyl-3-oxo-hexa-decanoyl-ACP + H+ + NADPH ⇌ 14-methyl-3-hydroxy-hexa-decanoyl-ACP + NADP+  (cytosol)
   Genes: SIC_RS10005 or SIC_RS08530
   MetaNetX MNXR27654

49. 14-methyl-3-hydroxy-hexa-decanoyl-ACP hydro-lyase, EC 4.2.1.59
   14-methyl-3-hydroxy-hexa-decanoyl-ACP → 14-methyl-trans-hexa-dec-2-enoyl-ACP + H2O  (cytosol)
   MetaNetX MNXR27655

50. 14-methyl-trans-hexa-dec-2-enoyl-ACPNAD+ oxidoreductase (A-specific), EC 1.3.1.9
   14-methyl-trans-hexa-dec-2-enoyl-ACP + H+ + NADH → 14-methyl-hexa-decanoyl-ACP + NAD+  (cytosol)
   Genes: SIC_RS05075
   MetaNetX MNXR27712

51. enoyl-[acyl-carrier-protein] reductase (NADH) (n-C10:0), EC 1.3.1.9
   H+ + NADH + trans-Dec-2-enoyl-[acyl-carrier protein] → Decanoyl-ACP (n-C10:0ACP) + NAD+  (cytosol)
   Genes: SIC_RS05075
   MetaNetX MNXR68768

52. 3-oxoacyl-[acyl-carrier-protein] synthase (n-C12:0), EC 2.3.1.41
   Decanoyl-ACP (n-C10:0ACP) + H+ + Malonyl-[acyl-carrier protein] → 3-Oxododecanoyl-[acyl-carrier protein] + acyl carrier protein + CO2  (cytosol)
   Genes: SIC_RS10020 and SIC_RS10000
   MetaNetX MNXR81381

53. 3-oxoacyl-[acyl-carrier-protein] reductase (n-C12:0), EC 1.1.1.100
   3-Oxododecanoyl-[acyl-carrier protein] + H+ + NADPH ⇌ (R)-3-Hydroxydodecanoyl-[acyl-carrier protein] + NADP+  (cytosol)
   Genes: SIC_RS08530 or SIC_RS10005
   MetaNetX MNXR68184

54. 10-methyl-trans-undec-2-enoyl-ACPNAD+ oxidoreductase (A-specific), EC 1.3.1.9
   10-methyl-trans-undec-2-enoyl-ACP + H+ + NADH → 10-methyl-undecanoyl-ACP + NAD+  (cytosol)
   Genes: SIC_RS05075
   MetaNetX MNXR27722

55. 10-methyl-undecanoyl-ACPmalonyl-[acyl-carrier-protein] C-acyltransferase (decarboxylating), EC 2.3.1.41
   10-methyl-undecanoyl-ACP + H+ + Malonyl-[acyl-carrier protein] → 12-methyl-3-oxo-tridecanoyl-ACP + acyl carrier protein + CO2  (cytosol)
   Genes: SIC_RS10020 and SIC_RS10000
   MetaNetX MNXR47572

56. 12-methyl-3-oxo-tridecanoyl-ACPNADP+ oxidoreductase, EC 1.1.1.100
   12-methyl-3-oxo-tridecanoyl-ACP + H+ + NADPH ⇌ 12-methyl-3-hydroxy-tridecanoyl-ACP + NADP+  (cytosol)
   Genes: SIC_RS10005 or SIC_RS08530
   MetaNetX MNXR27700

57. enoyl-[acyl-carrier-protein] reductase (NADH) (n-C12:0), EC 1.3.1.9
   H+ + NADH + trans-Dodec-2-enoyl-[acyl-carrier protein] → Dodecanoyl-ACP (n-C12:0ACP) + NAD+  (cytosol)
   Genes: SIC_RS05075
   MetaNetX MNXR68770

58. 3-oxoacyl-[acyl-carrier-protein] synthase (n-C14:0), EC 2.3.1.41
   Dodecanoyl-ACP (n-C12:0ACP) + H+ + Malonyl-[acyl-carrier protein] → 3-Oxotetradecanoyl-[acyl-carrier protein] + acyl carrier protein + CO2  (cytosol)
   Genes: SIC_RS10000 and SIC_RS10020
   MetaNetX MNXR81382

59. 3-oxoacyl-[acyl-carrier-protein] reductase (n-C14:0), EC 1.1.1.100
   3-Oxotetradecanoyl-[acyl-carrier protein] + H+ + NADPH ⇌ (R)-3-Hydroxytetradecanoyl-[acyl-carrier protein] + NADP+  (cytosol)
   Genes: SIC_RS10005 or SIC_RS08530
   MetaNetX MNXR68185

60. 12-methyl-trans-tridec-2-enoyl-ACPNAD+ oxidoreductase (A-specific), EC 1.3.1.9
   12-methyl-trans-tridec-2-enoyl-ACP + H+ + NADH → 12-methyl-tridecanoyl-ACP + NAD+  (cytosol)
   Genes: SIC_RS05075
   MetaNetX MNXR27723

61. 12-methyl-tridecanoyl-ACPmalonyl-[acyl-carrier-protein] C-acyltransferase (decarboxylating), EC 2.3.1.41
   12-methyl-tridecanoyl-ACP + H+ + Malonyl-[acyl-carrier protein] → 14-methyl-3-oxo-pentadecanoyl-ACP + acyl carrier protein + CO2  (cytosol)
   Genes: SIC_RS10000 and SIC_RS10020
   MetaNetX MNXR47573

62. 14-methyl-3-oxo-pentadecanoyl-ACPNADP+ oxidoreductase, EC 1.1.1.100
   14-methyl-3-oxo-pentadecanoyl-ACP + H+ + NADPH ⇌ 14-methyl-3-hydroxy-pentadecanoyl-ACP + NADP+  (cytosol)
   Genes: SIC_RS08530 or SIC_RS10005
   MetaNetX MNXR27704

63. enoyl-[acyl-carrier-protein] reductase (NADH) (n-C14:0), EC 1.3.1.9
   H+ + NADH + trans-Tetradec-2-enoyl-[acyl-carrier protein] → Myristoyl-ACP (n-C14:0ACP) + NAD+  (cytosol)
   Genes: SIC_RS05075
   MetaNetX MNXR68773

64. 3-oxoacyl-[acyl-carrier-protein] synthase (n-C16:0), EC 2.3.1.41
   H+ + Malonyl-[acyl-carrier protein] + Myristoyl-ACP (n-C14:0ACP) → 3-Oxohexadecanoyl-[acyl-carrier protein] + acyl carrier protein + CO2  (cytosol)
   Genes: SIC_RS10020 and SIC_RS10000
   MetaNetX MNXR81383

65. 3-oxoacyl-[acyl-carrier-protein] reductase (n-C16:0), EC 1.1.1.100
   3-Oxohexadecanoyl-[acyl-carrier protein] + H+ + NADPH ⇌ R-3-hydroxypalmitoyl-[acyl-carrier protein] + NADP+  (cytosol)
   Genes: SIC_RS10005 or SIC_RS08530
   MetaNetX MNXR68186

66. 14-methyl-trans-pentadec-2-enoyl-ACPNAD+ oxidoreductase (A-specific), EC 1.3.1.9
   14-methyl-trans-pentadec-2-enoyl-ACP + H+ + NADH → 14-methyl-pentadecanoyl-ACP + NAD+  (cytosol)
   Genes: SIC_RS05075
   MetaNetX MNXR27724

67. enoyl-[acyl-carrier-protein] reductase (NADH) (n-C16:0), EC 1.3.1.9
   H+ + NADH + trans-Hexadec-2-enoyl-[acyl-carrier protein] → NAD+ + Palmitoyl-ACP (n-C16:0ACP)  (cytosol)
   Genes: SIC_RS05075
   MetaNetX MNXR74372

68. 3-oxoacyl-[acyl-carrier-protein] synthase (n-C18:0), EC 2.3.1.41
   H+ + Malonyl-[acyl-carrier protein] + Palmitoyl-ACP (n-C16:0ACP) → 3-Oxooctadecanoyl-[acyl-carrier protein] + acyl carrier protein + CO2  (cytosol)
   Genes: SIC_RS10020 and SIC_RS10000
   MetaNetX MNXR79893

69. 3-oxoacyl-[acyl-carrier-protein] reductase (n-C18:0), EC 1.1.1.100
   3-Oxooctadecanoyl-[acyl-carrier protein] + H+ + NADPH ⇌ (R)-3-Hydroxyoctadecanoyl-[acyl-carrier protein] + NADP+  (cytosol)
   Genes: SIC_RS10005 or SIC_RS08530
   MetaNetX MNXR27735

70. enoyl-[acyl-carrier-protein] reductase (NADH) (n-C18:0), EC 1.3.1.9
   H+ + NADH + trans-octadec-2-enoyl-[acyl-carrier protein] → NAD+ + Octadecanoyl-ACP (n-C18:0ACP)  (cytosol)
   Genes: SIC_RS05075
   MetaNetX MNXR27738

71. enoyl-[acyl-carrier-protein] reductase (NADH) (n-C4:0), EC 1.3.1.9
   But-2-enoyl-[acyl-carrier protein] + H+ + NADH → Butyryl-ACP (n-C4:0ACP) + NAD+  (cytosol)
   Genes: SIC_RS05075

72. 3-oxoacyl-[acyl-carrier-protein] synthase (n-C6:0), EC 2.3.1.41
   Butyryl-ACP (n-C4:0ACP) + H+ + Malonyl-[acyl-carrier protein] → 3-Oxohexanoyl-[acyl-carrier protein] + acyl carrier protein + CO2  (cytosol)
   Genes: SIC_RS10020 and SIC_RS10000
   MetaNetX MNXR81385

73. 3-oxoacyl-[acyl-carrier-protein] reductase (n-C6:0), EC 1.1.1.100
   3-Oxohexanoyl-[acyl-carrier protein] + H+ + NADPH ⇌ (R)-3-Hydroxyhexanoyl-[acyl-carrier protein] + NADP+  (cytosol)
   Genes: SIC_RS08530 or SIC_RS10005
   MetaNetX MNXR68190

74. 4-methyl-trans-pent-2-enoyl-ACPNAD+ oxidoreductase (A-specific), EC 1.3.1.9
   4-methyl-trans-pent-2-enoyl-ACP + H+ + NADH → 4-methyl-pentanoyl-ACP + NAD+  (cytosol)
   Genes: SIC_RS05075
   MetaNetX MNXR27719

75. 4-methyl-pentanoyl-ACPmalonyl-[acyl-carrier-protein] C-acyltransferase (decarboxylating), EC 2.3.1.41
   4-methyl-pentanoyl-ACP + H+ + Malonyl-[acyl-carrier protein] → 6-methyl-3-oxo-heptanoyl-ACP + acyl carrier protein + CO2  (cytosol)
   Genes: SIC_RS10000 and SIC_RS10020
   MetaNetX MNXR47569

76. 6-methyl-3-oxo-heptanoyl-ACPNADP+ oxidoreductase, EC 1.1.1.100
   6-methyl-3-oxo-heptanoyl-ACP + H+ + NADPH ⇌ 6-methyl-3-hydroxy-heptanoyl-ACP + NADP+  (cytosol)
   Genes: SIC_RS10005 or SIC_RS08530
   MetaNetX MNXR27688

77. enoyl-[acyl-carrier-protein] reductase (NADH) (n-C6:0), EC 1.3.1.9
   H+ + NADH + trans-Hex-2-enoyl-[acyl-carrier protein] → Hexanoyl-ACP (n-C6:0ACP) + NAD+  (cytosol)
   Genes: SIC_RS05075
   MetaNetX MNXR68780

78. 3-oxoacyl-[acyl-carrier-protein] synthase (n-C8:0), EC 2.3.1.41
   H+ + Hexanoyl-ACP (n-C6:0ACP) + Malonyl-[acyl-carrier protein] → 3-Oxooctanoyl-[acyl-carrier protein] + acyl carrier protein + CO2  (cytosol)
   Genes: SIC_RS10000 and SIC_RS10020
   MetaNetX MNXR81386

79. 3-oxoacyl-[acyl-carrier-protein] reductase (n-C8:0), EC 1.1.1.100
   3-Oxooctanoyl-[acyl-carrier protein] + H+ + NADPH ⇌ (R)-3-Hydroxyoctanoyl-[acyl-carrier protein] + NADP+  (cytosol)
   Genes: SIC_RS10005 or SIC_RS08530
   MetaNetX MNXR68191

80. 6-methyl-trans-hept-2-enoyl-ACPNAD+ oxidoreductase (A-specific), EC 1.3.1.9
   6-methyl-trans-hept-2-enoyl-ACP + H+ + NADH → 6-methyl-heptanoyl-ACP + NAD+  (cytosol)
   Genes: SIC_RS05075
   MetaNetX MNXR27720

81. 6-methyl-heptanoyl-ACPmalonyl-[acyl-carrier-protein] C-acyltransferase (decarboxylating), EC 2.3.1.41
   6-methyl-heptanoyl-ACP + H+ + Malonyl-[acyl-carrier protein] → 8-methyl-3-oxo-nonanoyl-ACP + acyl carrier protein + CO2  (cytosol)
   Genes: SIC_RS10000 and SIC_RS10020
   MetaNetX MNXR47570

82. 8-methyl-3-oxo-nonanoyl-ACPNADP+ oxidoreductase, EC 1.1.1.100
   8-methyl-3-oxo-nonanoyl-ACP + H+ + NADPH ⇌ 8-methyl-3-hydroxy-nonanoyl-ACP + NADP+  (cytosol)
   Genes: SIC_RS08530 or SIC_RS10005
   MetaNetX MNXR27692

83. enoyl-[acyl-carrier-protein] reductase (NADH) (n-C8:0), EC 1.3.1.9
   H+ + NADH + trans-Oct-2-enoyl-[acyl-carrier protein] → NAD+ + Octanoyl-ACP (n-C8:0ACP)  (cytosol)
   Genes: SIC_RS05075
   MetaNetX MNXR68782

84. 3-oxoacyl-[acyl-carrier-protein] synthase (n-C10:0), EC 2.3.1.41
   H+ + Malonyl-[acyl-carrier protein] + Octanoyl-ACP (n-C8:0ACP) → 3-Oxodecanoyl-[acyl-carrier protein] + acyl carrier protein + CO2  (cytosol)
   Genes: SIC_RS10020 and SIC_RS10000
   MetaNetX MNXR81380

85. 3-oxoacyl-[acyl-carrier-protein] reductase (n-C10:0), EC 1.1.1.100
   3-Oxodecanoyl-[acyl-carrier protein] + H+ + NADPH ⇌ (R)-3-Hydroxydecanoyl-[acyl-carrier protein] + NADP+  (cytosol)
   Genes: SIC_RS10005 or SIC_RS08530
   MetaNetX MNXR68183

86. 8-methyl-trans-non-2-enoyl-ACPNAD+ oxidoreductase (A-specific), EC 1.3.1.9
   8-methyl-trans-non-2-enoyl-ACP + H+ + NADH → 8-methyl-nonanoyl-ACP + NAD+  (cytosol)
   Genes: SIC_RS05075
   MetaNetX MNXR27721

87. 8-methyl-nonanoyl-ACPmalonyl-[acyl-carrier-protein] C-acyltransferase (decarboxylating), EC 2.3.1.41
   8-methyl-nonanoyl-ACP + H+ + Malonyl-[acyl-carrier protein] → 10-methyl-3-oxo-undecanoyl-ACP + acyl carrier protein + CO2  (cytosol)
   Genes: SIC_RS10000 and SIC_RS10020
   MetaNetX MNXR47571

88. 10-methyl-3-oxo-undecanoyl-ACPNADP+ oxidoreductase, EC 1.1.1.100
   10-methyl-3-oxo-undecanoyl-ACP + H+ + NADPH ⇌ 10-methyl-3-hydroxy-undecanoyl-ACP + NADP+  (cytosol)
   Genes: SIC_RS08530 or SIC_RS10005
   MetaNetX MNXR27696

89. Fatty-Acid- Coenzyme A Ligase (Tetradecanoate), EC 6.2.1.3
   ATP + CoA + tetradecanoate (n-C14:0) → AMP + Diphosphate + Tetradecanoyl-CoA (n-C14:0CoA)  (cytosol)
   Genes: SIC_RS04570

90. C160 Fatty Acid Activation, EC 6.2.1.3
   ATP + CoA + Hexadecanoate (n-C16:0) → AMP + Palmitoyl-CoA (n-C16:0CoA) + Diphosphate  (cytosol)
   Genes: SIC_RS04570

91. Fatty-Acid- Coenzyme A Ligase (Hexadecenoate)
   ATP + CoA + Hexadecenoate (n-C16:1) ⇌ AMP + Hexadecenoyl-CoA (n-C16:1CoA) + Diphosphate  (cytosol)
   Genes: SIC_RS04570
   MetaNetX MNXR99156

92. C180 Fatty Acid Activation, EC 6.2.1.3
   ATP + CoA + octadecanoate (n-C18:0) → AMP + Diphosphate + Stearoyl-CoA (n-C18:0CoA)  (cytosol)
   Genes: SIC_RS04570

93. C181 Fatty Acid Activation, EC 6.2.1.3
   ATP + CoA + octadecenoate (n-C18:1) → AMP + Octadecenoyl-CoA (n-C18:1CoA) + Diphosphate  (cytosol)
   Genes: SIC_RS04570

94. fatty-acid--CoA ligase (ANTEISO15), EC 6.2.1.3
   ATP + CoA + Fatty acid (Anteiso-C15:0) ⇌ fa4coa,Anteiso-C15:0 CoA Anteisopentadecanoyl-CoA + AMP + Diphosphate  (cytosol)
   Genes: SIC_RS04570
   MetaNetX MNXR27602

95. fatty-acid--CoA ligase (ANTEISO17), EC 6.2.1.3
   ATP + CoA + Fatty acid (Anteiso-C17:0) ⇌ fa12coa,Anteiso-C17:0 CoA Anteisoheptadecanoyl-CoA + AMP + Diphosphate  (cytosol)
   Genes: SIC_RS04570
   MetaNetX MNXR27605

96. fatty-acid--CoA ligase (ISO14), EC 6.2.1.3
   ATP + CoA + Fatty acid (Iso-C14:0) ⇌ AMP + fa1coa,Iso-C14:0 CoA Isotetradecanoyl-CoA + Diphosphate  (cytosol)
   Genes: SIC_RS04570
   MetaNetX MNXR27601

97. fatty-acid--CoA ligase (ISO15), EC 6.2.1.3
   ATP + CoA + Fatty acid (Iso-C15:0) ⇌ AMP + fa3coa,Iso-C15:0 CoA Isopentadecanoyl-CoA + Diphosphate  (cytosol)
   Genes: SIC_RS04570
   MetaNetX MNXR27603

98. fatty-acid--CoA ligase (ISO16), EC 6.2.1.3
   ATP + CoA + Fatty acid (iso-C16:0) ⇌ AMP + fa6coa,Iso-C16:0 CoA Isohexadecanoyl-CoA + Diphosphate  (cytosol)
   Genes: SIC_RS04570
   MetaNetX MNXR27604

99. fatty-acid--CoA ligase (ISO17), EC 6.2.1.3
   ATP + CoA + Fatty acid (Iso-C17:0) ⇌ AMP + fa11coa, Iso-C17:0 CoA Isoheptadecanoyl-CoA + Diphosphate  (cytosol)
   Genes: SIC_RS04570
   MetaNetX MNXR27606

100. beta-ketoacyl-ACP synthase, EC 2.3.1.41
   Acetyl-ACP + H+ + Malonyl-[acyl-carrier protein] → acyl carrier protein + Acetoacetyl-ACP + CO2  (cytosol)
   Genes: SIC_RS10000 and SIC_RS10020
   MetaNetX MNXR83172

101. 3-oxoacyl-[acyl-carrier-protein] reductase (n-C4:0), EC 1.1.1.100
   Acetoacetyl-ACP + H+ + NADPH ⇌ (3R)-3-Hydroxyacyl-[acyl-carrier protein] + NADP+  (cytosol)
   Genes: SIC_RS10005 or SIC_RS08530
   MetaNetX MNXR74285

Genes: SIC_RS10005, SIC_RS08530, SIC_RS10020, SIC_RS10000, SIC_RS05075, SIC_RS04570

Subsystem: Fatty acid synthesis